Cardiolipin Biosynthesis CL(15:0/15:1(9Z)/20:1(11Z)/22:0) (PW011729)

Organism: Saccharomyces cerevisiae S288C
Source: YMDB

Proteins
Probable 1-acyl-sn-glycerol-3-phosphate acyltransferase (SLC1, YDL052C, P33333); Glycerol-3-phosphate O-acyltransferase 1 (GPT1, YBL011W, P32784); Glycerol-3-phosphate O-acyltransferase 2 (GPT2, YKR067W, P36148); Lysophospholipid acyltransferase (ALE1, YOR175C, Q08548); CDP-diacylglycerol--glycerol-3-phosphate 3-phosphatidyltransferase (PGS1, YCL004W, P25578); Phosphatidate cytidylyltransferase (CDS1, YBR029C, P38221); Cardiolipin synthase (CRD1, YDL142C, Q07560); Lipase 5 (TGL5, YOR081C, Q12043); Lipase 4 (TGL4, YKR089C, P36165); Phosphatidylglycerophosphatase GEP4, mitochondrial (GEP4, YHR100C, P38812); Taz1p (N1NWI7); Cld1p (N1P9W4); Mitochondrial distribution and morphology protein 35 (MDM35, YKL053C-A, O60200); Mitochondrial distribution and morphology protein 10 (MDM10, YAL010C, P18409); Maintenance of mitochondrial morphology protein 1 (MMM1, YLL006W, P41800); Mitochondrial distribution and morphology protein 34 (MDM34, YGL219C, P53083); Phosphatidate cytidylyltransferase, mitochondrial (TAM41, YGR046W, P53230); Protein UPS1, mitochondrial (UPS1, YLR193C, Q05776); Lysophosphatidic acid:oleoyl-CoA acyltransferase 1 (LOA1, YPR139C, Q06508); Mitochondrial distribution and morphology protein 12 (MDM12, YOL009C, Q92328)

Metabolites
Coenzyme A; Glycerol 3-phosphate; Pyrophosphate; LPA(16:0/0:0); Cytidine triphosphate; Palmityl-CoA; Dihydroxyacetone phosphate; Cytidine monophosphate; NADPH; NADP; hexadec-2-enoyl-CoA; palmitoyl-CoA; hydron; water; phosphate; PA(16:0/16:1(9Z)); CL(15:0/15:1(9Z)/20:1(11Z)/22:0); 1-MLCL(0:0/16:0/16:0/16:0); 2-MLCL(16:0/16:0/16:0/0:0); CDP-DG(15:0/15:1(9Z)); CDP-DG(20:1(11Z)/22:0); PA(15:0/15:1(9Z)); PGP(15:0/15:1(9Z)); PG(15:0/15:1(9Z)); Glycerone phosphate

Reactions of these enzymes among the pathway's metabolites
1. PA(15:0/15:1(9Z)) + Hydrogen Ion + Cytidine triphosphate => Pyrophosphate + CDP-DG(15:0/15:1(9Z)); enzyme: Phosphatidate cytidylyltransferase (CDS1), Phosphatidate cytidylyltransferase, mitochondrial (TAM41)
2. CDP-DG(15:0/15:1(9Z)) + Glycerol 3-phosphate => PGP(15:0/15:1(9Z)) + Hydrogen Ion + Cytidine monophosphate; enzyme: CDP-diacylglycerol--glycerol-3-phosphate 3-phosphatidyltransferase (PGS1)
3. PGP(15:0/15:1(9Z)) + Water => Phosphate + PG(15:0/15:1(9Z)); enzyme: Phosphatidylglycerophosphatase GEP4, mitochondrial (GEP4)
4. PG(15:0/15:1(9Z)) + CDP-DG(20:1(11Z)/22:0) => Cytidine monophosphate + Hydrogen Ion + CL(15:0/15:1(9Z)/20:1(11Z)/22:0); enzyme: Cardiolipin synthase (CRD1)
5. CL(15:0/15:1(9Z)/20:1(11Z)/22:0) => 1-MLCL(0:0/16:0/16:0/16:0); enzyme: Cld1p (N1P9W4)
6. 2-MLCL(16:0/16:0/16:0/0:0) => CL(15:0/15:1(9Z)/20:1(11Z)/22:0); enzyme: Taz1p (N1NWI7)